SRR9221937.asm1 (Gibbons-Lab/2021_microbiome_course_data): Fructose and mannose metabolism
Organism: an organism or community that the file does not name
7 reactions and 8 genes.
The model file names no subsystems; reactions are grouped by the subsystem or pathway that their identifiers have in BiGG, VMH, KEGG or MetaCyc, so a group may be only a fragment of its pathway.

- ATP + D-Galactose => ADP + D-Galactose 6-phosphate + H+ in the cytosol. A6PAG, no gene assigned.
- ATP + Beta D-Galactose => ADP + D-Galactose 6-phosphate + H+ in the cytosol. A6PAG2, no gene assigned.
- CTP + D-Fructose 6-phosphate => CDP + D-Fructose 1,6-bisphosphate + H+ in the cytosol. CD6P, encoded by k141_273_53 or k141_273_55.
- D-Fructose 1-phosphate <=> Dihydroxyacetone phosphate + D-Glyceraldehyde in the cytosol. D Fructose 1 phosphate D glyceraldehyde 3 phosphate lyase (EC 4.1.2.13), encoded by k141_238_4 or k141_273_52.
- D-Fructose 6-phosphate + ITP => D-Fructose 1,6-bisphosphate + H+ + IDP in the cytosol. ID6P, encoded by k141_273_53 or k141_273_55.
- NAD+ + D-Sorbitol => D-Fructose + H+ + NADH in the cytosol. D sorbitol dehydrogenase  D fructose producing (EC 1.1.1.14, 1.1.1.15), encoded by k141_101_23 or k141_232_72 or k141_250_37 or k141_272_6.
- D-Fructose 6-phosphate + UTP => D-Fructose 1,6-bisphosphate + H+ + UDP in the cytosol. UTP:D-fructose-6-phosphate 1-phosphotransferase EC:2.7.1.11, encoded by k141_273_53 or k141_273_55.